Pathway: Efferocytosis - Zymomonas mobilis subsp. mobilis ATCC 10988
KEGG pathway zmm04148
Organism: Zymomonas mobilis subsp. mobilis ATCC 10988 (Prokaryotes > Bacteria > Alphaproteobacteria > Zymomonas)
Genes are placed on KEGG's reference pathway by orthology. The organism may not use every step.
Class: Cellular Processes > Transport and catabolism

Genes
* Zmob_0966: Arginase/agmatinase/formiminoglutamase [K01476; EC 3.5.3.1]
* Zmob_0290: Orn/DAP/Arg decarboxylase 2 [K01581; EC 4.1.1.17]
* Zmob_0349: ubiquinol-cytochrome c reductase, iron-sulfur subunit [K00411; EC 7.1.1.8]
